Cysteine and methionine metabolism in Pseudomonas aeruginosa PAO1
Subsystem of genome-scale metabolic model for Pseudomonas aeruginosa PAO1 (medeirosfilho1/Integration-paeruginosa), a genome-scale metabolic model of Pseudomonas aeruginosa PAO1. It holds 35 reactions and 27 genes.

reaction | equation | compartment | EC | gene rule | PMID
rxn00141: S-Adenosyl-L-homocysteine hydrolase | H2O + S-Adenosyl-homocysteine ⇌ Homocysteine + Adenosine | cytosol | 3.3.1.1 | sahH | -
rxn00693: 5-Methyltetrahydrofolate:L-homocysteine S-methyltransferase | Homocysteine + 5-Methyltetrahydrofolate → L-Methionine + Tetrahydrofolate | cytosol | 2.1.1.13 | metH | -
rxn00126: ATP:L-methione S-adenosyltransferase | H2O + ATP + L-Methionine → Phosphate + PPi + S-Adenosyl-L-methionine | cytosol | 2.5.1.6 | metK | -
rxn11944: Methyltransferase | S-Adenosyl-homocysteine + H+ + 5-Methyltetrahydropteroyltri-L-glutamate ⇌ S-Adenosyl-L-methionine + Tetrahydropteroyltri-L-glutamate | cytosol | 2.1.1.- | metE | -
rxn03052: 5-Methyltetrahydropteroyltri-L-glutamate:L-homocysteine | L-Methionine + Tetrahydropteroyltri-L-glutamate ⇌ Homocysteine + 5-Methyltetrahydropteroyltri-L-glutamate | cytosol | 2.1.1.14 | metE | -
rxn00950: Cystathionine L-homocysteine-lyase (deaminating) | H2O + Cystathionine ⇌ NH3 + Pyruvate + Homocysteine | cytosol | 4.4.1.8 | PA0400 | -
rxn00953: L-Serine hydro-lyase (adding homocysteine) | L-Serine + Homocysteine → H2O + Cystathionine | cytosol | 4.2.1.22 | (PA0399) or (PA2104) | -
rxn01816: O-Succinyl-L-homoserine succinate-lyase (adding cysteine) | Succinate + H+ + Cystathionine → L-Cysteine + O-Succinyl-L-homoserine | cytosol | 2.5.1.48 | metZ | -
rxn00566: L-Cysteine L-homocysteine-lyase (deaminating) | H2O + L-Cysteine → NH3 + Pyruvate + H2S | cytosol | 4.1.99.1, 4.4.1.1, 4.4.1.28 | PA0400 | -
rxn00649: O3-Acetyl-L-serine acetate-lyase (adding hydrogen sulfide) | H2S + O-Acetyl-L-serine → Acetate + H+ + L-Cysteine | cytosol | 2.5.1.47, 2.5.1.65 | (cysM) or (PA1061) or (PA2104) or (cysK) | -
rxn00952: O-Acetyl-L-homoserine acetate-lyase (adding methanethiol) | H2S + O-Acetyl-L-homoserine → Acetate + H+ + Homocysteine | cytosol | 2.5.1.49, 4.2.99.10 | metY | -
rxn05957: O-Succinyl-L-homoserine succinate-lyase (adding cysteine) | Succinate + H+ + Homocysteine ⇌ H2S + O-Succinyl-L-homoserine | cytosol | 2.5.1.-, 2.5.1.48 | metZ | -
rxn05108: 2-keto-4-methylthiobutyrate transamination | L-Glutamate + 4-methylthio 2-oxobutyrate ⇌ 2-Oxoglutarate + L-Methionine | cytosol | 2.6.1.5, 2.6.1.57 | (phhC) or (PA3139) | -
rxn06077: L-methionine:oxidized-thioredoxin S-oxidoreductase | H2O + L-Methionine + trdox ⇌ L-Methionine S-oxide + trdrd | cytosol | 1.8.4.13, 1.8.4.14 | msrA | -
rxn05733: cysteine synthase (Thiosulfate) | H2S2O3 + O-Acetyl-L-serine + trdrd → Acetate + Sulfite + L-Cysteine + trdox | cytosol | 2.5.1.47, 2.5.1.49 | (cysM) or (PA1061) or (PA2104) or (cysK) or (metY) | -
rxn01416: thiosulfate:cyanide sulfurtranserase | Sulfite + Thiocyanate ⇌ HCN + H2S2O3 | cytosol | 2.8.1.1 | (PA0589) or (PA1292) or (rhdA) | -
rxn06078: O-Acetyl-L-homoserine acetate-lyase (adding methanethiol) | H2S2O3 + O-Acetyl-L-homoserine + trdrd → Acetate + Sulfite + Homocysteine + trdox | cytosol | - | metY | -
rxn14359: L-methionine methanethiol-lyase | L-Methionine → MTTL + 2-Aminobut-2-enoate | cytosol | 4.4.1.11 | PA0400 | -
rxn00453: O-Acetyl-L-homoserine acetate-lyase (adding methanethiol) | MTTL + O-Acetyl-L-homoserine → Acetate + L-Methionine + H+ | cytosol | 2.5.1.49, 4.2.99.10 | metY | -
rxn00455: N-Formyl-L-methionine amidohydrolase | H2O + N-Formyl-L-methionine → Formate + L-Methionine | cytosol | 3.5.1.31 | PA1122 | -
rxn01022: 5'-Methylthioadenosine:orthophosphate | Phosphate + H+ + 5-Methylthioadenosine ⇌ Adenine + methylthioribose-1-phosphate | cytosol | 2.4.2.28 | PA3004 | -
rxn03057: 5-Methylthio-5-deoxy-D-ribose-1-phosphate ketol-isomerase | methylthioribose-1-phosphate ⇌ methylthioribulose-1-phosphate | cytosol | 5.3.1.23 | PA3169 | -
rxn05104: S-Methyl-5-thio-D-ribulose-1-phosphate hydro-lyase | methylthioribulose-1-phosphate → H2O + 2,3-diketo5-methylthio-1-phosphopentane | cytosol | 4.2.1.109 | PA1683 | -
rxn05105: 2,3-diketo-5-methylthiopentyl-1-phosphate enolase | 2,3-diketo5-methylthio-1-phosphopentane → H+ + 2-Hydroxy-3-keto-5-methylthiopentenyl-1-phosphate | cytosol | 3.1.3.77, 5.3.2.5 | masA | -
rxn05106: 2-hydroxy-3-keto-5-methylthiopentenyl-1-phosphate phophatase | H2O + 2-Hydroxy-3-keto-5-methylthiopentenyl-1-phosphate → Phosphate + H+ + 1,2-dihydroxy-3-keto-5-methylthiopentene | cytosol | 3.1.3.77, 3.1.3.87 | masA | -
rxn05091: 1,2-dihydroxy-5-(methylthio)pent-1-en-3-one:oxygen oxidoreductase | O2 + 1,2-dihydroxy-3-keto-5-methylthiopentene → Formate + CO + 3-Methylthiopropionate | cytosol | 1.13.11.53 | PA1684 | -
rxn05092: 1,2-dihydroxy-5-(methylthio)pent-1-en-3-one:oxygen oxidoreductase | O2 + 1,2-dihydroxy-3-keto-5-methylthiopentene → Formate + H+ + 4-methylthio 2-oxobutyrate | cytosol | 1.13.11.54 | PA1684 | -
rxn13915: 2-keto-4-methylthiobutyrate transamination | L-Phenylalanine + 4-methylthio 2-oxobutyrate → L-Methionine + 2-oxo-3-p-tolylpropanate | cytosol | - | (phhC) or (PA3139) | -
rxn13916: 2-keto-4-methylthiobutyrate transamination | L-Tyrosine + 4-methylthio 2-oxobutyrate → L-Methionine + 3-(4-hydroxyphenyl)-2-oxopropanoate | cytosol | - | (phhC) or (PA3139) | -
rxn13917: 2-keto-4-methylthiobutyrate transamination | L-Glutamine + 4-methylthio 2-oxobutyrate → L-Methionine + 4-carbamoyl-2-oxobutanate | cytosol | - | (phhC) or (PA3139) | -
rxn01270: L-Aspartate:2-oxoglutarate aminotransferase | Oxaloacetate + Pretyrosine ⇌ L-Aspartate + Prephenate | cytosol | 2.6.1.57, 2.6.1.78 | (phhC) or (PA3139) | -
rxn01303: Acetyl-CoA:L-homoserine O-acetyltransferase | CoA + O-Acetyl-L-homoserine ⇌ Acetyl-CoA + L-Homoserine | cytosol | 2.3.1.31 | metX | -
rxn00423: serine O-acetyltransferase | Acetyl-CoA + L-Serine → CoA + O-Acetyl-L-serine | cytosol | 2.3.1.30 | (PA2105) or (cysE) | -
rxn01304: Succinyl-CoA:L-homoserine O-succinyltransferase | Succinyl-CoA + L-Homoserine → CoA + O-Succinyl-L-homoserine | cytosol | 2.3.1.46 | metX | -
rxn02916: 6-Amino-2-oxohexanoate cyclation | 2-Oxo-6-aminocaproate → H2O + H+ + delta1-Piperideine-2-carboxylate | cytosol | - | none (spontaneous) | -